Starch and sucrose metabolism in Escherichia coli KTE177
Subsystem of AGORA2 Escherichia coli KTE177, a genome-scale metabolic model of Escherichia coli KTE177, version 2.01. It holds 24 reactions and 32 genes.

- cellobiose + H2O => 2 D-glucose in the cytosol. 1,4-beta-D-Glucan glucohydrolase (EC 3.2.1.21), encoded by WP_000871518.1.
- H2O + alpha-Methyl-D-glucoside <=> D-glucose + methanol in the cytosol. beta-glucosidase (methyl-alpha-D-glucoside) (EC 3.2.1.21), encoded by WP_000871518.1.
- H2O + beta-Methylglucoside <=> D-glucose + methanol in the cytosol. beta-glucosidase (EC 3.2.1.21), encoded by WP_000871518.1.
- 2 Sucrose <=> 1F-beta-D-Fructosylsucrose + D-glucose in the cytosol. Sucrose:sucrose 1F-beta-D-fructosyltransferase, encoded by WKU_RS18650 or WP_001305916.1.
- ATP + cellobiose => 6-Phospho-beta-D-glucosyl-(1,4)-D-glucose + ADP + H+ in the cytosol. beta-glucoside kinase, cellobiose kinase, encoded by WP_001116587.1 or WKU_RS17890.
- ADP alpha-D-glucoside(2-) => ADP + Glycogen + H+ in the cytosol. glycogen synthase (ADPGlc) (EC 2.4.1.21), encoded by WKU_RS06025.
- Glycogen + phosphate => D-Glucose 1-phosphate in the cytosol. glycogen phosphorylase, encoded by (WKU_RS06110 or WP_000081886.1) or (WKU_RS06030 or WP_001547030.1).
- 3-Phospho-D-glyceroyl phosphate + D-Glucose 1-phosphate <=> 3-Phospho-D-glycerate + Alpha-D-Glucose 1,6-bisphosphate in the cytosol. 3 phospho D glyceroyl phosphate alpha D glucose 1 phosphate 6 phosphotransferase, encoded by WKU_RS03350.
- maltopentaose + phosphate <=> D-Glucose 1-phosphate + Maltotetraose in the cytosol. Maltodextrin phosphorylase (maltopentaose) (EC 2.4.1.1), encoded by WP_000081886.1 or WKU_RS06110.
- Maltohexaose + phosphate <=> D-Glucose 1-phosphate + maltopentaose in the cytosol. Maltodextrin phosphorylase (maltohexaose) (EC 2.4.1.1), encoded by WP_000081886.1 or WKU_RS06110.
- maltoheptaose + phosphate <=> D-Glucose 1-phosphate + Maltohexaose in the cytosol. Maltodextrin phosphorylase (maltoheptaose) (EC 2.4.1.1), encoded by WKU_RS06110 or WP_000081886.1.
- Maltose + Maltohexaose => D-glucose + maltoheptaose in the cytosol. Amylomaltase (maltohexaose) (EC 2.4.1.25), encoded by WKU_RS06115.
- Maltose + maltopentaose => D-glucose + Maltohexaose in the cytosol. Amylomaltase (maltopentaose) (EC 2.4.1.25), encoded by WKU_RS06115.
- Maltose + Maltotetraose => D-glucose + maltopentaose in the cytosol. Amylomaltase (maltotetraose) (EC 2.4.1.25), encoded by WKU_RS06115.
- H2O + Maltose 6-phosphate => D-Glucose 6-phosphate + D-glucose in the cytosol. maltose-6-phosphate hydrolase (EC 3.2.1.122), encoded by WKU_RS04450.
- D-Glucose 6-phosphate + UDPglucose => H+ + alpha,alpha-Trehalose 6-phosphate + UDP in the cytosol. alpha,alpha-trehalose-phosphate synthase (UDP-forming) (EC 2.4.1.15), encoded by WKU_RS13815.
- H2O + alpha,alpha-Trehalose 6-phosphate => D-Glucose 6-phosphate + D-glucose in the cytosol. trehalose-6-phosphate hydrolase (EC 3.2.1.93), encoded by WKU_RS01710.
- H2O + alpha,alpha-Trehalose 6-phosphate => phosphate + Trehalose in the cytosol. trehalose-phosphatase (EC 3.1.3.12), encoded by WKU_RS13810.
- Trehalose <=> Maltose in the cytosol. maltose trehalose isomerase (EC 5.4.99.16), encoded by WKU_RS08600 or WP_000073260.1.
- Maltose + maltotriose => D-glucose + Maltotetraose in the cytosol. Amylomaltase (maltotriose) (EC 2.4.1.25), encoded by WKU_RS06115.
- H2O + Maltose => 2 D-glucose in the cytosol. Alpha-Glucosidase (EC 3.2.1.20), encoded by (WKU_RS19235 or WP_000854251.1 or WP_000695439.1 or WP_000380857.1) or WKU_RS21460.
- Acetyl-CoA + Maltose <=> Acetyl-maltose + CoA in the cytosol. maltose O-acetyltransferase (EC 2.3.1.79), encoded by WP_000102559.1 or WKU_RS21175.
- H2O + Trehalose => 2 D-glucose in the cytosol. Alpha, Alpha-Trehalase (EC 3.2.1.28), encoded by (WP_000934216.1 or WP_000841738.1 or WKU_RS17350) or WKU_RS05380 or (WP_000945937.1 or WKU_RS15195).
- H2O + UDPglucose => D-Glucose 1-phosphate + 2 H+ + UMP in the cytosol. UDPglucose Pyrophosphohydrolase (EC 3.6.1.45, 3.6.1.8, 3.6.1.9), encoded by WKU_RS21070.